A KEGG organism pathway
Organism: Rhodococcus sp. RCBS9 (Prokaryotes > Bacteria > Actinomycetota > Rhodococcus)
Derived from the reference map by orthology, which does not show that the pathway is active here.
Only part of this genome's gene assignments is listed here.

Reaction sequence 1
1. beta-D-Glucose 6-phosphate => D-Glucono-1,5-lactone 6-phosphate. beta-D-Glucose 6-phosphate + NADP+ <=> D-Glucono-1,5-lactone 6-phosphate + NADPH + H+ (R02736, EC 1.1.1.363, 1.1.1.49). Catalysed by glucose-6-phosphate 1-dehydrogenase: zwf (P0M12_26925). Alternatively: beta-D-Glucose 6-phosphate + NAD+ <=> D-Glucono-1,5-lactone 6-phosphate + NADH + H+ (R10907, EC 1.1.1.363). Catalysed by glucose-6-phosphate 1-dehydrogenase: zwf.
2. D-Glucono-1,5-lactone 6-phosphate => 6-Phospho-D-gluconate. D-Glucono-1,5-lactone 6-phosphate + H2O <=> 6-Phospho-D-gluconate (R02035, EC 3.1.1.31). Catalysed by 6-phosphogluconolactonase: pgl (P0M12_26915).
3. 6-Phospho-D-gluconate => D-Ribulose 5-phosphate. 6-Phospho-D-gluconate + NADP+ <=> D-Ribulose 5-phosphate + CO2 + NADPH + H+ (R01528, EC 1.1.1.44). Catalysed by 6-phosphogluconate dehydrogenase: gnd (P0M12_12215), gndA (P0M12_27215). Alternatively: 6-Phospho-D-gluconate + NAD+ <=> D-Ribulose 5-phosphate + CO2 + NADH + H+ (R10221, EC 1.1.1.343). Catalysed by 6-phosphogluconate dehydrogenase: gnd, gndA.

Reaction sequence 2 (genes listed for only part of it)
1. D-Fructose 6-phosphate + D-Glyceraldehyde 3-phosphate <=> D-Erythrose 4-phosphate + D-Xylulose 5-phosphate (R01067, EC 2.2.1.1). Catalysed by transketolase: tkt (P0M12_26935).
2. D-Erythrose 4-phosphate + D-Fructose 6-phosphate <=> Sedoheptulose 7-phosphate + D-Glyceraldehyde 3-phosphate. Sedoheptulose 7-phosphate + D-Glyceraldehyde 3-phosphate <=> D-Erythrose 4-phosphate + D-Fructose 6-phosphate (R08575, EC 2.2.1.2). Catalysed by transaldolase: tal (P0M12_26930).
3. Sedoheptulose 7-phosphate + D-Glyceraldehyde 3-phosphate <=> D-Ribose 5-phosphate + D-Xylulose 5-phosphate (R01641, EC 2.2.1.1). Catalysed by transketolase: tkt.
4. D-Xylulose 5-phosphate <=> D-Ribulose 5-phosphate. Reaction R01529.
5. D-Ribulose 5-phosphate <=> D-Ribose 5-phosphate. Reaction R01056.

Reaction sequence 3 (genes listed for only part of it)
1. beta-D-Glucose 6-phosphate => D-Glucono-1,5-lactone 6-phosphate. Reaction R02736 (zwf), as in step 1 of reaction sequence 1. Alternatively: Reaction R10907 (zwf), as in step 1 of reaction sequence 1.
2. D-Glucono-1,5-lactone 6-phosphate => 6-Phospho-D-gluconate. Reaction R02035 (pgl), as in step 2 of reaction sequence 1.
3. 6-Phospho-D-gluconate => D-Ribulose 5-phosphate. Reaction R01528 (gnd, gndA), as in step 3 of reaction sequence 1. Alternatively: Reaction R10221 (gnd, gndA), as in step 3 of reaction sequence 1.
4. D-Ribulose 5-phosphate <=> D-Xylulose 5-phosphate. Reaction R01529.
5. From the product of step 3: D-Ribulose 5-phosphate <=> D-Ribose 5-phosphate. Reaction R01056.
6. D-Ribose 5-phosphate + D-Xylulose 5-phosphate <=> Sedoheptulose 7-phosphate + D-Glyceraldehyde 3-phosphate. Reaction R01641 (tkt), as in step 3 of reaction sequence 2.
7. Sedoheptulose 7-phosphate + D-Glyceraldehyde 3-phosphate <=> D-Erythrose 4-phosphate + D-Fructose 6-phosphate. Reaction R08575 (tal), as in step 2 of reaction sequence 2.
8. D-Erythrose 4-phosphate + D-Xylulose 5-phosphate <=> D-Fructose 6-phosphate + D-Glyceraldehyde 3-phosphate. Reaction R01067 (tkt), as in step 1 of reaction sequence 2.
9. D-Fructose 6-phosphate <=> alpha-D-Glucose 6-phosphate. alpha-D-Glucose 6-phosphate <=> D-Fructose 6-phosphate (R13199, EC 5.3.1.9). Catalysed by glucose-6-phosphate isomerase: pgi (P0M12_04255).
10. alpha-D-Glucose 6-phosphate <=> beta-D-Glucose 6-phosphate (R02739, EC 5.3.1.9). Catalysed by glucose-6-phosphate isomerase: pgi.

Further reactions
  D-Fructose 1,6-bisphosphate <=> D-Glyceraldehyde 3-phosphate. D-Fructose 1,6-bisphosphate <=> Glycerone phosphate + D-Glyceraldehyde 3-phosphate (R01068, EC 4.1.2.13). Catalysed by fructose-bisphosphate aldolase, class II: fbaA (P0M12_19405).
  D-Fructose 1,6-bisphosphate => D-Fructose 6-phosphate. D-Fructose 1,6-bisphosphate + H2O <=> D-Fructose 6-phosphate + Orthophosphate (R00762, EC 3.1.3.11). Catalysed by fructose-1,6-bisphosphatase II: glpX (P0M12_03260).
  alpha-D-Glucose 6-phosphate <=> beta-D-Fructose 6-phosphate (R02740, EC 5.3.1.9). Catalysed by glucose-6-phosphate isomerase: pgi.
  D-Gluconic acid => 6-Phospho-D-gluconate. ATP + D-Gluconic acid <=> ADP + 6-Phospho-D-gluconate (R01737, EC 2.7.1.12). Catalysed by gluconokinase: P0M12_08480, P0M12_13600.
  alpha-D-Ribose 1-phosphate <=> D-Ribose 5-phosphate (R01057, EC 5.4.2.2). Catalysed by phosphoglucomutase: pgm (P0M12_23635).

The pathway described above: Pentose phosphate pathway - Rhodococcus sp. RCBS9
KEGG pathway rhrc00030
Class: Metabolism > Carbohydrate metabolism

Modules complete in this genome
  Pentose phosphate pathway, oxidative phase, glucose-6P => ribulose-5P (M00006)
  Pentose phosphate pathway, non-oxidative phase, fructose-6P => ribose-5P (M00007)
